Organism: Homo sapiens
Category: Metabolic

Steps:
1. NADH + Dihydroxyacetone phosphate + Hydrogen Ion => NAD + Glycerol 3-phosphate; catalyst: Glycerol-3-phosphate dehydrogenase [NAD(+)], cytoplasmic (GPD1)
2. Isotetracosanoyl-CoA + Glycerol 3-phosphate => Coenzyme A + LPA(i-24:0/0:0); catalyst: Glycerol-3-phosphate acyltransferase 1, mitochondrial (GPAM)
3. Isododecanoyl-CoA + LPA(i-24:0/0:0) => Coenzyme A + PA(i-24:0/i-12:0); catalyst: 1-acyl-sn-glycerol-3-phosphate acyltransferase alpha (AGPAT1)
4. Water + PA(i-24:0/i-12:0) => Phosphate + DG(i-24:0/i-12:0/0:0); catalyst: Phosphatidate phosphatase LPIN1 (LPIN1)
5. Isoeicosanoyl-CoA + DG(i-24:0/i-12:0/0:0) => TG(i-24:0/i-12:0/i-20:0) + Coenzyme A; catalyst: Diacylglycerol O-acyltransferase 1 (DGAT1)

Linked pathways:
Glycolysis via Dihydroxyacetone phosphate

Proteins:
Glycerol-3-phosphate acyltransferase 1, mitochondrial (GPAM, Q9HCL2); Glycerol-3-phosphate dehydrogenase [NAD(+)], cytoplasmic (GPD1, P21695); 1-acyl-sn-glycerol-3-phosphate acyltransferase alpha (AGPAT1, Q99943); Diacylglycerol O-acyltransferase 1 (DGAT1, O75907); Phosphatidate phosphatase LPIN1 (LPIN1, Q14693)

Metabolites:
Coenzyme A; DG(i-24:0/i-12:0/0:0); Dihydroxyacetone phosphate; Glycerol 3-phosphate; Hydrogen Ion; Isododecanoyl-CoA; Isoeicosanoyl-CoA; Isotetracosanoyl-CoA; LPA(i-24:0/0:0); NAD; NADH; PA(i-24:0/i-12:0); Phosphate; TG(i-24:0/i-12:0/i-20:0); Water

Description:
A triglyceride (TG, triacylglycerol, TAG, or triacylglyceride) is an ester derived from glycerol and three fatty acids. Triglycerides are the main constituents of body fat in humans and other animals, as well as vegetable fat. They are also present in the blood to enable the bidirectional transference of adipose fat and blood glucose from the liver, and are a major component of human skin oils. (Wikipedia) De novo biosynthesis of triglycerides is also known as the phosphatidic acid pathway, and it is mainly associated with the liver and adipose tissue. All membrane-localized enzymes are coloured dark green in the image. First, dihydroxyacetone phosphate (or glycerone phosphate) from glycolysis is used by the cytosolic enzyme glycerol-3-phosphate dehydrogenase [NAD(+)] to synthesize sn-glycerol 3-phosphate. Second, the mitochondrial outer membrane enzyme glycerol-3-phosphate acyltransferase esterifies an acyl-group to the sn-1 position of sn-glycerol 3-phosphate to form 1-acyl-sn-glycerol 3-phosphate (lysophosphatidic acid or LPA). The next three steps are localized to the endoplasmic reticulum membrane. The enzyme 1-acyl-sn-glycerol-3-phosphate acyltransferase converts LPA into phosphatidic acid (1,2-diacyl-sn-glycerol 3-phosphate) by esterifying an acyl-group to the sn-2 position of the glycerol backbone. Next, magnesium-dependent phosphatidate phosphatase catalyzes the conversion of phosphatidic acid into diacylglycerol. Last, the enzyme diacylglycerol O-acyltransferase synthesizes triacylglycerol from diacylglycerol and a fatty acyl-CoA.

References:
PMID 18238778, PMID 21873652, PMID 16214399, PMID 8944226, PMID 24549054, PMID 7772607, PMID 14702039, PMID 17974005

Pathway: De Novo Triacylglycerol Biosynthesis TG(i-24:0/i-12:0/i-20:0) (SMP0042998, PW043902)